Eremothecium_SEED_model (BioSystemsUM/merlinv4_paper): Nicotinate and nicotinamide metabolism
Organism: an organism or community that the file does not name
13 reactions and 16 genes.
The model file names no subsystems; reactions are grouped by the subsystem or pathway that their identifiers have in BiGG, VMH, KEGG or MetaCyc, so a group may be only a fragment of its pathway.

1. Nicotinamide ribonucleotide phosphohydrolase (rxn01670_c0), EC 3.1.3.5
   H2O + Nicotinamide ribonucleotide → Phosphate + N-Ribosylnicotinamide  (cytosol_0)
   Genes: genemark_Scaffold_501-abinit-gene-0.23-mRNA-1 or genemark_Scaffold_1268-abinit-gene-0.5-mRNA-1 or maker_Scaffold_53-augustus-gene-0.100-mRNA-1

2. nicotinamide D ribonucleotide diphosphate phospho alpha D ribosyltransferase (rxn00941_c0), EC 2.4.2.12
   PPi + Nicotinamide ribonucleotide ⇌ PRPP + Nicotinamide  (cytosol_0)
   Genes: maker_Scaffold_374-augustus-gene-0.178-mRNA-1

3. Nicotinate nucleotide pyrophosphate phosphoribosyltransferase carboxylating (rxn02402_c0), EC 2.4.2.19
   H+ + PRPP + Quinolinate → CO2 + PPi + Nicotinate ribonucleotide  (cytosol_0)
   Genes: maker_Scaffold_520-augustus-gene-0.209-mRNA-1 or augustus_masked_Scaffold_311-abinit-gene-0.9-mRNA-1

4. Nicotinate D-ribonucleotide phosphohydrolase (rxn02400_c0), EC 3.1.3.5
   H2O + Nicotinate ribonucleotide → Phosphate + Nicotinate D-ribonucleoside  (cytosol_0)
   Genes: genemark_Scaffold_1268-abinit-gene-0.5-mRNA-1 or maker_Scaffold_53-augustus-gene-0.100-mRNA-1 or genemark_Scaffold_501-abinit-gene-0.23-mRNA-1

5. ATP:nicotinamide-nucleotide adenylyltransferase (rxn02155_c0), EC 2.7.7.1, 2.7.7.18
   ATP + Nicotinate ribonucleotide ⇌ PPi + Deamido-NAD  (cytosol_0)
   Genes: genemark_Scaffold_1008-abinit-gene-0.11-mRNA-1

6. Deamido-NAD+:L-glutamine amido-ligase (AMP-forming) (rxn00190_c0), EC 6.3.5.1
   H2O + ATP + L-Glutamine + Deamido-NAD → NAD + PPi + AMP + L-Glutamate + 2 H+  (cytosol_0)
   Genes: maker_Scaffold_2063-augustus-gene-0.27-mRNA-1

7. deamido NAD plus ammonia ligase AMP forming (rxn00138_c0), EC 6.3.1.5, 6.3.5.1
   ATP + NH3 + Deamido-NAD → NAD + PPi + AMP + 2 H+  (cytosol_0)
   Genes: maker_Scaffold_2063-augustus-gene-0.27-mRNA-1

8. Nicotinamide amidohydrolase (rxn00938_c0), EC 3.5.1.19, 3.5.1.4
   H2O + Nicotinamide ⇌ NH3 + Niacin  (cytosol_0)
   Genes: maker_Scaffold_998-snap-gene-0.39-mRNA-1 or maker_Scaffold_646-augustus-gene-0.85-mRNA-1

9. ATP:nicotinamide-nucleotide adenylyltransferase (rxn00105_c0), EC 2.7.7.1, 2.7.7.18
   ATP + Nicotinamide ribonucleotide ⇌ NAD + PPi  (cytosol_0)
   Genes: genemark_Scaffold_1008-abinit-gene-0.11-mRNA-1

10. NADPH:NAD+ oxidoreductase (B-specific) (rxn00083_c0), EC 1.6.1.1, 1.6.1.2, 1.6.1.3
   NAD + NADPH ⇌ NADH + NADP  (cytosol_0)
   Genes: maker_Scaffold_2565-augustus-gene-0.12-mRNA-1

11. ATP:NAD+ 2'-phosphotransferase (rxn00077_c0), EC 2.7.1.23
   ATP + NAD ⇌ NADP + ADP + H+  (cytosol_0)
   Genes: genemark_Scaffold_1821-abinit-gene-0.8-mRNA-1 or genemark_Scaffold_273-abinit-gene-0.31-mRNA-1 or maker_Scaffold_176-augustus-gene-0.183-mRNA-1

12. L aspartate oxygen oxidoreductase (rxn00338_c0), EC 1.4.3.16
   O2 + L-Aspartate → H2O2 + H+ + Iminoaspartate  (cytosol_0)
   Genes: maker_Scaffold_230-augustus-gene-0.72-mRNA-1

13. glycerone phosphate iminosuccinate alkyltransferase cyclizing (rxn02988_c0), EC 2.5.1.72
   Glycerone-phosphate + Iminoaspartate → 2 H2O + Phosphate + Quinolinate  (cytosol_0)
   Genes: maker_Scaffold_979-augustus-gene-0.107-mRNA-1